Pathway: Microbial metabolism in diverse environments - Peribacillus sp. RS7
KEGG pathway perr01120
Organism: Peribacillus sp. RS7 (Prokaryotes > Bacteria > Bacilli > Peribacillus)
Projected from a reference pathway through KEGG orthologs, so not all of it need apply to this organism.
Only part of this genome's gene assignments is listed here.
Class: Pathway map

[Formaldehyde assimilation, ribulose monophosphate pathway (module M00345, complete in this genome)]
1) D-Ribulose 5-phosphate + Formaldehyde <=> D-arabino-Hex-3-ulose 6-phosphate (R05338, EC 4.1.2.43). Catalysed by 3-hexulose-6-phosphate synthase: hxlA (ACDZ29_05605), hxlA (ACDZ29_22300), hxlA (ACDZ29_22820).
2) D-arabino-Hex-3-ulose 6-phosphate <=> D-Fructose 6-phosphate. Reaction R05339.
3) D-Fructose 6-phosphate <=> D-Fructose 1,6-bisphosphate. ATP + D-Fructose 6-phosphate <=> ADP + D-Fructose 1,6-bisphosphate (R00756, EC 2.7.1.11). Catalysed by 6-phosphofructokinase 1: pfkA (ACDZ29_02760).
4) D-Fructose 1,6-bisphosphate <=> D-Glyceraldehyde 3-phosphate. Reaction R01068.

[Pentose phosphate pathway, oxidative phase, glucose-6P => ribulose-5P (module M00006, partly present)]
1) beta-D-Glucose 6-phosphate <=> D-Glucono-1,5-lactone 6-phosphate. Reaction R02736 or R10907.
2) D-Glucono-1,5-lactone 6-phosphate <=> 6-Phospho-D-gluconate. Reaction R02035.
3) 6-Phospho-D-gluconate <=> D-Ribulose 5-phosphate. 6-Phospho-D-gluconate + NADP+ <=> D-Ribulose 5-phosphate + CO2 + NADPH + H+ (R01528, EC 1.1.1.44). Catalysed by 6-phosphogluconate dehydrogenase: gndA (ACDZ29_00550), gnd (ACDZ29_12380). Alternatively: 6-Phospho-D-gluconate + NAD+ <=> D-Ribulose 5-phosphate + CO2 + NADH + H+ (R10221, EC 1.1.1.343). Catalysed by 6-phosphogluconate dehydrogenase: gndA, gnd.

[Further reactions]
  Acetyl-CoA <=> Malonyl-CoA. ATP + Acetyl-CoA + HCO3- <=> ADP + Orthophosphate + Malonyl-CoA (R00742, EC 6.4.1.2). Catalysed by acetyl-CoA carboxylase, biotin carboxylase subunit: accC (ACDZ29_00725).
  (R)-Methylmalonyl-CoA <=> Succinyl-CoA (R00833, EC 5.4.99.2). Catalysed by methylmalonyl-CoA mutase: scpA (ACDZ29_00615).
  Succinate <=> Fumarate. Quinone + Succinate <=> Hydroquinone + Fumarate (R02164, EC 1.3.5.1). Catalysed by succinate dehydrogenase iron-sulfur subunit: sdhB (ACDZ29_02420).
  Fumarate <=> (S)-Malate. (S)-Malate <=> Fumarate + H2O (R01082, EC 4.2.1.2). Catalysed by fumarate hydratase, class II: fumC (ACDZ29_16165).
  Pyruvate <=> Oxaloacetate. ATP + Pyruvate + HCO3- <=> ADP + Orthophosphate + Oxaloacetate (R00344, EC 6.4.1.1). Catalysed by pyruvate carboxylase: pyc (ACDZ29_18125).
  Succinate <=> Succinyl-CoA. ATP + Succinate + CoA <=> ADP + Orthophosphate + Succinyl-CoA (R00405, EC 6.2.1.5). Catalysed by succinyl-CoA synthetase alpha subunit: sucD (ACDZ29_18715); succinyl-CoA synthetase beta subunit: sucC (ACDZ29_18710).
  2-Oxoglutarate <=> Isocitrate. Isocitrate + NADP+ <=> 2-Oxoglutarate + CO2 + NADPH + H+ (R00267, EC 1.1.1.42). Catalysed by isocitrate dehydrogenase: icd (ACDZ29_02720).
  Oxaloacetate + Acetyl-CoA <=> Citrate. Citrate + CoA <=> Acetyl-CoA + H2O + Oxaloacetate (R00351, EC 2.3.3.5). Catalysed by 2-methylcitrate synthase: citZ (ACDZ29_02725).
  Isocitrate <=> Oxalosuccinate. Isocitrate + NADP+ <=> Oxalosuccinate + NADPH + H+ (R01899, EC 1.1.1.42). Catalysed by isocitrate dehydrogenase: icd.
  Oxalosuccinate <=> 2-Oxoglutarate. Oxalosuccinate <=> 2-Oxoglutarate + CO2 (R00268, EC 1.1.1.42). Catalysed by isocitrate dehydrogenase: icd.
  3-Phospho-D-glyceroyl phosphate <=> D-Glyceraldehyde 3-phosphate. D-Glyceraldehyde 3-phosphate + Orthophosphate + NAD+ <=> 3-Phospho-D-glyceroyl phosphate + NADH + H+ (R01061, EC 1.2.1.12). Catalysed by glyceraldehyde 3-phosphate dehydrogenase (phosphorylating): gap (ACDZ29_08695).
  D-Glyceraldehyde 3-phosphate <=> Glycerone phosphate (R01015, EC 5.3.1.1). Catalysed by triosephosphate isomerase (TIM): tpiA (ACDZ29_08685).
  D-Fructose 1,6-bisphosphate <=> D-Fructose 6-phosphate. D-Fructose 1,6-bisphosphate + H2O <=> D-Fructose 6-phosphate + Orthophosphate (R00762, EC 3.1.3.11). Catalysed by fructose-1,6-bisphosphatase II: glpX (ACDZ29_09500).
  Acetate <=> Acetyl-CoA. ATP + Acetate + CoA <=> AMP + Diphosphate + Acetyl-CoA (R00235, EC 6.2.1.1). Catalysed by acetyl-CoA synthetase: mbcS (ACDZ29_02970), acsA (ACDZ29_03025).
  D-Galactonate <=> 2-Dehydro-3-deoxy-D-galactonate. D-Galactonate <=> 2-Dehydro-3-deoxy-D-galactonate + H2O (R03033, EC 4.2.1.6). Catalysed by galactonate dehydratase: dgoD (ACDZ29_15175).
  Sulfite <=> Hydrogen sulfide. Hydrogen sulfide + 3 NADP+ + 3 H2O <=> Sulfite + 3 NADPH + 3 H+ (R00858, EC 1.8.1.2). Catalysed by sulfite reductase (NADPH) hemoprotein beta-component: cysI (ACDZ29_22105).
  Glycolate <=> Glyoxylate. Glycolate + Oxygen <=> Glyoxylate + Hydrogen peroxide (R00475, EC 1.1.3.15). Catalysed by glycolate dehydrogenase FAD-linked subunit: glcD (ACDZ29_02555).
  Glycolate <=> Glyoxylate. Glycolate + Acceptor <=> Glyoxylate + Reduced acceptor (R00476, EC 1.1.99.14). Catalysed by glycolate dehydrogenase FAD-linked subunit: glcD.
  Pyruvate <=> Phosphoenolpyruvate. ATP + Pyruvate <=> ADP + Phosphoenolpyruvate (R00200, EC 2.7.1.40). Catalysed by pyruvate kinase: pyk (ACDZ29_02755).
  Pyruvate <=> Acetyl-CoA. Pyruvate + CoA + NAD+ <=> Acetyl-CoA + CO2 + NADH + H+ (R00209, EC 1.2.1.104). Catalysed by dihydrolipoyl dehydrogenase: lpdA (ACDZ29_00640), lpdA (ACDZ29_17970).
  2-Oxoglutarate <=> Succinyl-CoA. 2-Oxoglutarate + CoA + NAD+ <=> Succinyl-CoA + CO2 + NADH + H+ (R08549, EC 1.2.1.105). Catalysed by dihydrolipoyl dehydrogenase: lpdA.
  L-Glutamyl-tRNA(Glu) <=> (S)-4-Amino-5-oxopentanoate. L-Glutamyl-tRNA(Glu) + NADPH + H+ <=> (S)-4-Amino-5-oxopentanoate + tRNA(Glu) + NADP+ (R04109, EC 1.2.1.70). Catalysed by glutamyl-tRNA reductase: hemA (ACDZ29_02235).
  Isocitrate <=> Glyoxylate. Isocitrate <=> Succinate + Glyoxylate (R00479, EC 4.1.3.1). Catalysed by isocitrate/methylisocitrate lyase: aceA (ACDZ29_02740).
  Urea <=> HCO3- + Ammonia. Urea + 2 H2O <=> HCO3- + 2 Ammonia (R13420, EC 3.5.1.5). Catalysed by urease subunit alpha: ureC (ACDZ29_16290).
  Ammonia <=> L-Glutamine. ATP + L-Glutamate + Ammonia <=> ADP + Orthophosphate + L-Glutamine (R00253, EC 6.3.1.2). Catalysed by glutamine synthetase: glnA (ACDZ29_19360).
  2-Deoxy-5-keto-D-gluconic acid <=> 2-Deoxy-5-keto-D-gluconic acid 6-phosphate. 2-Deoxy-5-keto-D-gluconic acid + ATP <=> 2-Deoxy-5-keto-D-gluconic acid 6-phosphate + ADP (R05661, EC 2.7.1.92). Catalysed by 5-dehydro-2-deoxygluconokinase: iolC (ACDZ29_14850).
  2,3,4,5-Tetrahydrodipicolinate <=> (2S,4S)-4-Hydroxy-2,3,4,5-tetrahydrodipicolinate. 2,3,4,5-Tetrahydrodipicolinate + NAD+ + H2O <=> (2S,4S)-4-Hydroxy-2,3,4,5-tetrahydrodipicolinate + NADH + H+ (R04198, EC 1.17.1.8). Catalysed by 4-hydroxy-tetrahydrodipicolinate reductase: dapB (ACDZ29_27205).
  2,3,4,5-Tetrahydrodipicolinate <=> (2S,4S)-4-Hydroxy-2,3,4,5-tetrahydrodipicolinate. 2,3,4,5-Tetrahydrodipicolinate + NADP+ + H2O <=> (2S,4S)-4-Hydroxy-2,3,4,5-tetrahydrodipicolinate + NADPH + H+ (R04199, EC 1.17.1.8). Catalysed by 4-hydroxy-tetrahydrodipicolinate reductase: dapB.

[Modules complete in this genome]
  Formaldehyde assimilation, ribulose monophosphate pathway (M00345)
